One subsystem of output_orthofinder_from_UTI89 (PaulineGHG/aucomana), a genome-scale metabolic model of an organism or community that the file does not name: 4 reactions and 17 genes.

1. fumarate hydratase class II
   (S)-malate ⇌ H2O + fumarate  (cytosol)
   Genes: (ECIAI1_1663) or (ECIAI1_4352) or (ECIAI1_1662)

2. fumarate reductase 13 kDa hydrophobic protein
   an electron-transfer quinone + succinate ⇌ an electron-transfer quinol + fumarate  (cytosol)
   Genes: (ECIAI1_4390) or (ECIAI1_0697) or (ECIAI1_0109) or (ECIAI1_0695) or (ECIAI1_4388) or (ECIAI1_0696) or (ECIAI1_0698) or (ECIAI1_4389)

3. malate dehydrogenase
   (S)-malate + NAD+ ⇌ oxaloacetate + NADH + H+  (cytosol)
   Genes: (ECIAI1_2294) or (ECIAI1_0839) or (ECIAI1_3742) or (ECIAI1_1483) or (ECIAI1_3378)

4. ATP phosphoenolpyruvate carboxykinase
   oxaloacetate + ATP → phosphoenolpyruvate + ADP + CO2  (cytosol)
   Genes: ECIAI1_3544

Subsystem: superpathway of glyoxylate cycle and fatty acid degradation